One subsystem of EMBL GEMs Butyrivibrio fibrisolvens DSM 3071, a genome-scale metabolic model of Butyrivibrio fibrisolvens DSM 3071: 10 reactions and 11 genes.
The model file names no subsystems; reactions are grouped by the subsystem or pathway that their identifiers have in BiGG, VMH, KEGG or MetaCyc, so a group may be only a fragment of its pathway.

reaction | equation | compartment | EC | gene rule | PMID
Aspartate kinase | L-Aspartate + ATP <-> 4-Phospho-L-aspartate + ADP | cytosol | 2.7.2.4 | WAA20_RS16135 | -
L-allo-threonine dehydrogenase | L-Allo-threonine + NADP+ <-> L-2-Amino-3-oxobutanoate + H+ + NADPH | cytosol | 1.1.1.381 | WAA20_RS19085 | -
Diaminopimelate epimerase | LL-2,6-Diaminoheptanedioate <-> Meso-2,6-Diaminoheptanedioate | cytosol | 5.1.1.7 | dapF | -
Diaminopimelate decarboxylase | Meso-2,6-Diaminoheptanedioate + H+ -> CO2 + L-Lysine | cytosol | 4.1.1.20 | WP_073385856.1 or WAA20_RS17215 | -
Lysine decarboxylase | H+ + L-Lysine -> 1,5-Diaminopentane + CO2 | cytosol | 4.1.1.18 | WAA20_RS18605 | -
Homoserine dehydrogenase (NADPH) | L-Homoserine + NADP+ <-> L-Aspartate 4-semialdehyde + H+ + NADPH | cytosol | 1.1.1.3 | WAA20_RS16140 | -
Dihydrodipicolinate synthase | L-Aspartate 4-semialdehyde + Pyruvate -> 2,3-Dihydrodipicolinate + H+ + 2 H2O | cytosol | - | dapA | -
Dihydrodipicolinate reductase (NADPH) | 2,3-Dihydrodipicolinate + H+ + NADPH -> NADP+ + 2,3,4,5-Tetrahydrodipicolinate | cytosol | 1.3.1.26 | dapB | -
Succinyldiaminopimelate transaminase | 2-Oxoglutarate + N-Succinyl-LL-2,6-diaminoheptanedioate <-> L-Glutamate + N-Succinyl-2-L-amino-6-oxoheptanedioate | cytosol | 2.6.1.17 | WAA20_RS14650 | -
Threonine synthase | H2O + O-Phospho-L-homoserine -> Phosphate + L-Threonine | cytosol | 4.2.3.1 | thrC | -

Genes: WAA20_RS16135, WAA20_RS19085, WP_073385856.1, WAA20_RS17215, dapF, dapB, dapA, WAA20_RS16140, WAA20_RS18605, WAA20_RS14650, thrC

Subsystem: Threonine and Lysine Metabolism